A KEGG organism pathway
Organism: Brachybacterium sp. NBEC-018 (Prokaryotes > Bacteria > Actinomycetota > Brachybacterium)
Derived from the reference map by orthology, which does not show that the pathway is active here.
Only part of this genome's gene assignments is listed here.

[Reaction sequence 1]
(1) ADP => dADP. dADP + Thioredoxin disulfide + H2O <=> Thioredoxin + ADP (R02017, EC 1.17.4.1). Catalysed by ribonucleoside-diphosphate reductase alpha chain: nrdE (NLU66_07035); ribonucleoside-diphosphate reductase beta chain: nrdF (NLU66_07105).
(2) dADP => dATP. ATP + dADP <=> ADP + dATP (R01137, EC 2.7.4.6). Catalysed by nucleoside-diphosphate kinase: ndk (NLU66_15145).
(3) New starting compound: GDP => dGDP. dGDP + Thioredoxin disulfide + H2O <=> GDP + Thioredoxin (R02019, EC 1.17.4.1). Catalysed by ribonucleoside-diphosphate reductase alpha chain: nrdE; ribonucleoside-diphosphate reductase beta chain: nrdF.
(4) dGDP => dGTP. ATP + dGDP <=> ADP + dGTP (R01857, EC 2.7.4.6). Catalysed by nucleoside-diphosphate kinase: ndk.
(5) New starting compound: CDP => dCDP. dCDP + Thioredoxin disulfide + H2O <=> Thioredoxin + CDP (R02024, EC 1.17.4.1). Catalysed by ribonucleoside-diphosphate reductase alpha chain: nrdE; ribonucleoside-diphosphate reductase beta chain: nrdF.
(6) dCDP <=> dCTP. ATP + dCDP <=> ADP + dCTP (R02326, EC 2.7.4.6). Catalysed by nucleoside-diphosphate kinase: ndk.
(7) New starting compound: UDP => dUDP. dUDP + Thioredoxin disulfide + H2O <=> Thioredoxin + UDP (R02018, EC 1.17.4.1). Catalysed by ribonucleoside-diphosphate reductase alpha chain: nrdE; ribonucleoside-diphosphate reductase beta chain: nrdF.
(8) dUDP <=> dUTP. ATP + dUDP <=> ADP + dUTP (R02331, EC 2.7.4.6). Catalysed by nucleoside-diphosphate kinase: ndk.

[Reaction sequence 2 (genes listed for only part of it)]
(1) UDP => dUDP. Reaction R02018 (nrdE, nrdF), as in step 7 of reaction sequence 1.
(2) dUDP <=> dUTP. Reaction R02331 (ndk), as in step 8 of reaction sequence 1.
(3) dUTP => dUMP. dUTP + H2O <=> dUMP + Diphosphate (R02100, EC 3.6.1.23). Catalysed by dUTP diphosphatase: dut (NLU66_12745).
(4) dUMP => dTMP. Reaction R02101 or R06613.
(5) dTMP => dTDP. ATP + dTMP <=> ADP + dTDP (R02094, EC 2.7.4.9). Catalysed by dTMP kinase: tmk (NLU66_06480).
(6) dTDP <=> dTTP. ATP + dTDP <=> ADP + dTTP (R02093, EC 2.7.4.6). Catalysed by nucleoside-diphosphate kinase: ndk.

[Reaction sequence 3 (genes listed for only part of it)]
(1) UMP <=> UDP. ATP + UMP <=> ADP + UDP (R00158, EC 2.7.4.22). Catalysed by uridylate kinase: pyrH (NLU66_14995).
(2) UDP <=> UTP. ATP + UDP <=> ADP + UTP (R00156, EC 2.7.4.6). Catalysed by nucleoside-diphosphate kinase: ndk.
(3) UTP => CTP. Reaction R00571 or R00573.
(4) CTP <=> CDP. ATP + CDP <=> ADP + CTP (R00570, EC 2.7.4.6). Catalysed by nucleoside-diphosphate kinase: ndk.

[Further reactions]
- L-Glutamine => Carbamoyl phosphate. 2 ATP + L-Glutamine + HCO3- + H2O <=> 2 ADP + Orthophosphate + L-Glutamate + Carbamoyl phosphate (R00575, EC 6.3.5.5). Catalysed by carbamoyl-phosphate synthase large subunit: carB (NLU66_12595); carbamoyl-phosphate synthase small subunit: carA (NLU66_12600).
- Orotate + 5-Phospho-alpha-D-ribose 1-diphosphate <=> Orotidine 5'-phosphate. Orotidine 5'-phosphate + Diphosphate <=> Orotate + 5-Phospho-alpha-D-ribose 1-diphosphate (R01870, EC 2.4.2.10). Catalysed by orotate phosphoribosyltransferase: pyrE (NLU66_06565).
- Orotidine 5'-phosphate => UMP. Orotidine 5'-phosphate <=> UMP + CO2 (R00965, EC 4.1.1.23). Catalysed by orotidine-5'-phosphate decarboxylase: pyrF (NLU66_12590).
- Uracil => UMP. UMP + Diphosphate <=> Uracil + 5-Phospho-alpha-D-ribose 1-diphosphate (R00966, EC 2.4.2.9). Catalysed by uracil phosphoribosyltransferase: upp (NLU66_01290); pyrimidine operon attenuation protein / uracil phosphoribosyltransferase: pyrR (NLU66_12620).
- UMP => Uridine. UMP + H2O <=> Uridine + Orthophosphate (R00963, EC 3.1.3.5). Catalysed by 5'-nucleotidase: NLU66_12470.
- dUMP => dUDP. ATP + dUMP <=> ADP + dUDP (R02098, EC 2.7.4.9). Catalysed by dTMP kinase: tmk.
- dUMP => Deoxyuridine. dUMP + H2O <=> Deoxyuridine + Orthophosphate (R02102, EC 3.1.3.5). Catalysed by 5'-nucleotidase: NLU66_12470.
- Deoxyuridine => dUMP. ATP + Deoxyuridine <=> ADP + dUMP (R02099, EC 2.7.1.21). Catalysed by thymidine kinase: NLU66_11195.
- dTMP => Thymidine. dTMP + H2O <=> Thymidine + Orthophosphate (R01569, EC 3.1.3.5). Catalysed by 5'-nucleotidase: NLU66_12470.
- Thymidine => dTMP. ATP + Thymidine <=> ADP + dTMP (R01567, EC 2.7.1.21). Catalysed by thymidine kinase: NLU66_11195.
- CMP => Cytidine. CMP + H2O <=> Cytidine + Orthophosphate (R00511, EC 3.1.3.5). Catalysed by 5'-nucleotidase: NLU66_12470.
- dCMP => Deoxycytidine. dCMP + H2O <=> Deoxycytidine + Orthophosphate (R01664, EC 3.1.3.5). Catalysed by 5'-nucleotidase: NLU66_12470.
- 2'-Deoxy-5-hydroxymethylcytidine-5'-diphosphate => 2'-Deoxy-5-hydroxymethylcytidine-5'-triphosphate. 2'-Deoxy-5-hydroxymethylcytidine-5'-diphosphate + ATP <=> 2'-Deoxy-5-hydroxymethylcytidine-5'-triphosphate + ADP (R00139, EC 2.7.4.6). Catalysed by nucleoside-diphosphate kinase: ndk.
- Deoxycytidine => Deoxyuridine. Deoxycytidine + H2O <=> Deoxyuridine + Ammonia (R02485, EC 3.5.4.5). Catalysed by cytidine deaminase: NLU66_08995.
- dCTP => dUTP. dCTP + H2O <=> dUTP + Ammonia (R02325, EC 3.5.4.13). Catalysed by dCTP deaminase: dcd (NLU66_06815).
- Cytidine => Uridine. Cytidine + H2O <=> Uridine + Ammonia (R01878, EC 3.5.4.5). Catalysed by cytidine deaminase: NLU66_08995.

The pathway described above: Pyrimidine metabolism - Brachybacterium sp. NBEC-018
KEGG pathway brha00240
Class: Metabolism > Nucleotide metabolism

[Modules complete in this genome]
- Deoxyribonucleotide biosynthesis, ADP/GDP/CDP/UDP => dATP/dGTP/dCTP/dUTP (M00053)
